Lreu_ra_ke (Lactobacillus_reuteri_MM41A_GEM): Tryptophan metabolism
Organism: Limosilactobacillus reuteri
4 reactions and 3 genes.

reaction | equation | compartment | EC | gene rule | PMID
R00238: Acetyl-CoA:acetyl-CoA C-acetyltransferase | 2 Acetyl-CoA <=> CoA + Acetoacetyl-CoA | unknownCompartment1 | - | MBLCLPDI_00057 | -
R01975: (S)-3-Hydroxybutanoyl-CoA:NAD+ oxidoreductase | NAD+ + (S)-3-Hydroxybutanoyl-CoA <=> NADH + H+ + Acetoacetyl-CoA | unknownCompartment1 | - | MBLCLPDI_00109 | -
R03026: (S)-3-hydroxybutanoyl-CoA hydro-lyase | (S)-3-Hydroxybutanoyl-CoA <=> H2O + Crotonoyl-CoA | unknownCompartment1 | - | MBLCLPDI_00109 | -
R03096: Indole-3-acetamide amidohydrolase | H2O + (Indol-3-yl)acetamide => Ammonia + Indole-3-acetate | unknownCompartment1 | - | MBLCLPDI_00951 | -

Genes: MBLCLPDI_00057, MBLCLPDI_00109, MBLCLPDI_00951